One subsystem of Generated by homology with MetaCyc database (JunGeng/Microbiota-D3), a genome-scale metabolic model of Acidaminococcus fermentans DSM 20731: 3 reactions and 3 genes.

1. serine hydroxymethyltransferase;5,10-methylenetetrahydrofolate:glycine hydroxymethyltransferase, EC 2.1.2.1
   L-serine + H4PteGlun ⇌ glycine + (-)CH2H4folate + H2O  (system)
   Genes: glyA

2. glycerate 2-kinase, EC 2.7.1.165
   ATP + (R)-glycerate → 2-phospho-D-glycerate + ADP + H+  (system)
   Genes: ACFER_RS08170

3. enolase;phosphoglycerate enolase;phosphopyruvate hydratase, EC 4.2.1.11
   2-phospho-D-glycerate ⇌ phosphoenolpyruvate + H2O  (system)
   Genes: eno

Subsystem: formaldehyde assimilation I (serine pathway)